A KEGG organism pathway
Organism: Leptospira biflexa serovar Patoc Patoc 1 (Paris) (Prokaryotes > Bacteria > Spirochaetota > Leptospira)
Projected from a reference pathway through KEGG orthologs, so not all of it need apply to this organism.

[Reaction sequence 1]
(1) D-Fructose 6-phosphate + D-Glyceraldehyde 3-phosphate <=> D-Erythrose 4-phosphate + D-Xylulose 5-phosphate (R01067, EC 2.2.1.1). Catalysed by transketolase: LEPBI_I0644, LEPBI_I2967.
(2) D-Erythrose 4-phosphate + D-Fructose 6-phosphate <=> Sedoheptulose 7-phosphate + D-Glyceraldehyde 3-phosphate. Sedoheptulose 7-phosphate + D-Glyceraldehyde 3-phosphate <=> D-Erythrose 4-phosphate + D-Fructose 6-phosphate (R08575, EC 2.2.1.2). Catalysed by transaldolase: LEPBI_I1466.
(3) Sedoheptulose 7-phosphate + D-Glyceraldehyde 3-phosphate <=> D-Ribose 5-phosphate + D-Xylulose 5-phosphate (R01641, EC 2.2.1.1). Catalysed by transketolase: LEPBI_I0644, LEPBI_I2967.
(4) D-Xylulose 5-phosphate <=> D-Ribulose 5-phosphate. D-Ribulose 5-phosphate <=> D-Xylulose 5-phosphate (R01529, EC 5.1.3.1). Catalysed by ribulose-phosphate 3-epimerase: rpe (LEPBI_I1659).
(5) D-Ribulose 5-phosphate <=> D-Ribose 5-phosphate. D-Ribose 5-phosphate <=> D-Ribulose 5-phosphate (R01056, EC 5.3.1.6). Catalysed by ribose 5-phosphate isomerase B: rpiB (LEPBI_I2368).

[Reaction sequence 2]
(1) Phosphoenolpyruvate + CO2 <=> Oxaloacetate. Orthophosphate + Oxaloacetate <=> H2O + Phosphoenolpyruvate + CO2 (R00345, EC 4.1.1.31). Catalysed by phosphoenolpyruvate carboxylase: ppc (LEPBI_I2497).
(2) Oxaloacetate <=> (S)-Malate. (S)-Malate + NAD+ <=> Oxaloacetate + NADH + H+ (R00342, EC 1.1.1.37). Catalysed by malate dehydrogenase: mdh (LEPBI_I1144).

[Reaction sequence 3 (genes listed for only part of it)]
(1) CO2 + D-Ribulose 1,5-bisphosphate <=> 3-Phospho-D-glycerate. Reaction R00024. No gene is listed for this step.
(2) 3-Phospho-D-glycerate <=> 3-Phospho-D-glyceroyl phosphate. ATP + 3-Phospho-D-glycerate <=> ADP + 3-Phospho-D-glyceroyl phosphate (R01512, EC 2.7.2.3). Catalysed by phosphoglycerate kinase: pgk (LEPBI_I2081).
(3) 3-Phospho-D-glyceroyl phosphate <=> D-Glyceraldehyde 3-phosphate. D-Glyceraldehyde 3-phosphate + Orthophosphate + NAD+ <=> 3-Phospho-D-glyceroyl phosphate + NADH + H+ (R01061, EC 1.2.1.12). Catalysed by glyceraldehyde 3-phosphate dehydrogenase (phosphorylating): gap (LEPBI_I2080).
(4) D-Glyceraldehyde 3-phosphate <=> Glycerone phosphate (R01015, EC 5.3.1.1). Catalysed by triosephosphate isomerase (TIM): tpiA (LEPBI_I2082).
(5) D-Glyceraldehyde 3-phosphate + Glycerone phosphate <=> D-Fructose 1,6-bisphosphate. D-Fructose 1,6-bisphosphate <=> Glycerone phosphate + D-Glyceraldehyde 3-phosphate (R01068, EC 4.1.2.13). Catalysed by fructose-bisphosphate aldolase, class I: fbaB (LEPBI_I1424).
(6) D-Fructose 1,6-bisphosphate <=> D-Fructose 6-phosphate. D-Fructose 1,6-bisphosphate + H2O <=> D-Fructose 6-phosphate + Orthophosphate (R00762, EC 3.1.3.11). Catalysed by fructose-1,6-bisphosphatase I: fbp (LEPBI_I1562).
(7) D-Fructose 6-phosphate + D-Glyceraldehyde 3-phosphate <=> D-Erythrose 4-phosphate + D-Xylulose 5-phosphate. Reaction R01067 (LEPBI_I0644, LEPBI_I2967), as in step 1 of reaction sequence 1.
(8) D-Erythrose 4-phosphate + Glycerone phosphate <=> Sedoheptulose 1,7-bisphosphate. Sedoheptulose 1,7-bisphosphate <=> Glycerone phosphate + D-Erythrose 4-phosphate (R01829, EC 4.1.2.13). Catalysed by fructose-bisphosphate aldolase, class I: fbaB.
(9) From the product of step 7: D-Erythrose 4-phosphate + D-Fructose 6-phosphate <=> Sedoheptulose 7-phosphate + D-Glyceraldehyde 3-phosphate. Reaction R08575 (LEPBI_I1466), as in step 2 of reaction sequence 1.
(10) From the product of step 8: Sedoheptulose 1,7-bisphosphate <=> Sedoheptulose 7-phosphate. Reaction R01845. No gene is listed for this step.
(11) Sedoheptulose 7-phosphate + D-Glyceraldehyde 3-phosphate <=> D-Ribose 5-phosphate + D-Xylulose 5-phosphate. Reaction R01641 (LEPBI_I0644, LEPBI_I2967), as in step 3 of reaction sequence 1.
(12) D-Ribose 5-phosphate <=> D-Ribulose 5-phosphate. Reaction R01056 (rpiB), as in step 5 of reaction sequence 1.
(13) From the product of step 11: D-Xylulose 5-phosphate <=> D-Ribulose 5-phosphate. Reaction R01529 (rpe), as in step 4 of reaction sequence 1.
(14) D-Ribulose 5-phosphate <=> D-Ribulose 1,5-bisphosphate. Reaction R01523. No gene is listed for this step.

[Reaction sequence 4 (genes listed for only part of it)]
(1) Acetyl-CoA <=> Pyruvate. Reaction R01196 or R10866. No gene is listed for this step.
(2) Pyruvate <=> Phosphoenolpyruvate. Reaction R00199 or R00206. No gene is listed for this step.
(3) Phosphoenolpyruvate <=> Oxaloacetate. Reaction R00345 (ppc), as in step 1 of reaction sequence 2.
(4) Oxaloacetate <=> (S)-Malate. Reaction R00342 (mdh), as in step 2 of reaction sequence 2.
(5) (S)-Malate <=> Fumarate. (S)-Malate <=> Fumarate + H2O (R01082, EC 4.2.1.2). Catalysed by fumarate hydratase, class I: fumA (LEPBI_I3137); fumarate hydratase, class II: fumC (LEPBI_I3130).
(6) Fumarate <=> Succinate. Quinone + Succinate <=> Hydroquinone + Fumarate (R02164, EC 1.3.5.1). Catalysed by succinate dehydrogenase flavoprotein subunit: sdhA1 (LEPBI_I1698), sdhA2 (LEPBI_I3136); succinate dehydrogenase iron-sulfur subunit: sdhB (LEPBI_I1699); succinate dehydrogenase cytochrome b subunit: sdhC (LEPBI_I1697).
(7) Succinate <=> Succinyl-CoA. ATP + Succinate + CoA <=> ADP + Orthophosphate + Succinyl-CoA (R00405, EC 6.2.1.5). Catalysed by succinyl-CoA synthetase alpha subunit: sucD (LEPBI_I2057); succinyl-CoA synthetase beta subunit: sucC (LEPBI_I2056).
(8) Succinyl-CoA <=> 2-Oxoglutarate. Reaction R01197. No gene is listed for this step.
(9) 2-Oxoglutarate <=> Isocitrate. Isocitrate + NADP+ <=> 2-Oxoglutarate + CO2 + NADPH + H+ (R00267, EC 1.1.1.42). Catalysed by isocitrate dehydrogenase: icd (LEPBI_I2891).
(10) Isocitrate <=> cis-Aconitate. Isocitrate <=> cis-Aconitate + H2O (R01900, EC 4.2.1.3). Catalysed by aconitate hydratase A / 2-methylisocitrate dehydratase: acnA (LEPBI_II0249).
(11) cis-Aconitate <=> Citrate. Citrate <=> cis-Aconitate + H2O (R01325, EC 4.2.1.3). Catalysed by aconitate hydratase A / 2-methylisocitrate dehydratase: acnA.
(12) Citrate <=> (3S)-Citryl-CoA. Reaction R01322. No gene is listed for this step.
(13) (3S)-Citryl-CoA <=> Oxaloacetate + Acetyl-CoA. Reaction R00354. No gene is listed for this step.

[Reaction sequence 5 (genes listed for only part of it)]
(1) beta-D-Glucose 6-phosphate <=> D-Glucono-1,5-lactone 6-phosphate. Reaction R02736 or R10907. No gene is listed for this step.
(2) D-Glucono-1,5-lactone 6-phosphate <=> 6-Phospho-D-gluconate. Reaction R02035. No gene is listed for this step.
(3) 6-Phospho-D-gluconate <=> D-Ribulose 5-phosphate. Reaction R01528 or R10221. No gene is listed for this step.
(4) D-Ribulose 5-phosphate <=> D-Xylulose 5-phosphate. Reaction R01529 (rpe), as in step 4 of reaction sequence 1.
(5) From the product of step 3: D-Ribulose 5-phosphate <=> D-Ribose 5-phosphate. Reaction R01056 (rpiB), as in step 5 of reaction sequence 1.
(6) D-Ribose 5-phosphate + D-Xylulose 5-phosphate <=> Sedoheptulose 7-phosphate + D-Glyceraldehyde 3-phosphate. Reaction R01641 (LEPBI_I0644, LEPBI_I2967), as in step 3 of reaction sequence 1.
(7) Sedoheptulose 7-phosphate + D-Glyceraldehyde 3-phosphate <=> D-Erythrose 4-phosphate + D-Fructose 6-phosphate. Reaction R08575 (LEPBI_I1466), as in step 2 of reaction sequence 1.
(8) D-Erythrose 4-phosphate + D-Xylulose 5-phosphate <=> D-Fructose 6-phosphate + D-Glyceraldehyde 3-phosphate. Reaction R01067 (LEPBI_I0644, LEPBI_I2967), as in step 1 of reaction sequence 1.
(9) D-Fructose 6-phosphate <=> alpha-D-Glucose 6-phosphate. alpha-D-Glucose 6-phosphate <=> D-Fructose 6-phosphate (R13199, EC 5.3.1.9). Catalysed by glucose-6-phosphate isomerase: pgi (LEPBI_I0074).
(10) alpha-D-Glucose 6-phosphate <=> beta-D-Glucose 6-phosphate (R02739, EC 5.3.1.9). Catalysed by glucose-6-phosphate isomerase: pgi.

[Reaction sequence 6 (genes listed for only part of it)]
(1) Acetyl-CoA <=> Acetoacetyl-CoA. 2 Acetyl-CoA <=> CoA + Acetoacetyl-CoA (R00238, EC 2.3.1.16, 2.3.1.9). Catalysed by acetyl-CoA C-acetyltransferase: fadA2 (LEPBI_I0598), LEPBI_I1790, fadA1 (LEPBI_I3403); acetyl-CoA acyltransferase: LEPBI_I0511.
(2) Acetoacetyl-CoA <=> (R)-3-Hydroxybutanoyl-CoA. Reaction R01977. No gene is listed for this step.
(3) (R)-3-Hydroxybutanoyl-CoA <=> Crotonoyl-CoA. (R)-3-Hydroxybutanoyl-CoA <=> Crotonoyl-CoA + H2O (R03027, EC 4.2.1.55). Catalysed by 3-hydroxybutyryl-CoA dehydratase: LEPBI_I1114.
(4) Crotonoyl-CoA <=> (2S)-Ethylmalonyl-CoA. (2S)-Ethylmalonyl-CoA + NADP+ <=> Crotonoyl-CoA + CO2 + NADPH + H+ (R09291, EC 1.3.1.85). Catalysed by crotonyl-CoA carboxylase/reductase: LEPBI_I3117.
(5) (2S)-Ethylmalonyl-CoA <=> (2R)-Ethylmalonyl-CoA. Reaction R09979. No gene is listed for this step.
(6) (2R)-Ethylmalonyl-CoA <=> (2S)-Methylsuccinyl-CoA (R09292, EC 5.4.99.63). Catalysed by ethylmalonyl-CoA mutase: mcm2 (LEPBI_II0044).
(7) (2S)-Methylsuccinyl-CoA <=> 2-Methylfumaryl-CoA. (2S)-Methylsuccinyl-CoA + Electron-transferring flavoprotein <=> 2-Methylfumaryl-CoA + Reduced electron-transferring flavoprotein (R09293, EC 1.3.8.12). Catalysed by (2S)-methylsuccinyl-CoA dehydrogenase: acdA3 (LEPBI_I3317).
(8) 2-Methylfumaryl-CoA <=> L-erythro-3-Methylmalyl-CoA. L-erythro-3-Methylmalyl-CoA <=> 2-Methylfumaryl-CoA + H2O (R05076, EC 4.2.1.148). Catalysed by 2-methylfumaryl-CoA hydratase: LEPBI_I0786.
(9) L-erythro-3-Methylmalyl-CoA <=> Propanoyl-CoA + Glyoxylate. Reaction R00934. No gene is listed for this step.
(10) Glyoxylate <=> L-Malyl-CoA. Reaction R00473. No gene is listed for this step.
(11) L-Malyl-CoA <=> (S)-Malate. Reaction R10612. No gene is listed for this step.
(12) From the product of step 9: Propanoyl-CoA <=> (S)-Methylmalonyl-CoA. Reaction R01859. No gene is listed for this step.
(13) (S)-Methylmalonyl-CoA <=> (R)-Methylmalonyl-CoA. Reaction R02765. No gene is listed for this step.
(14) (R)-Methylmalonyl-CoA <=> Succinyl-CoA (R00833, EC 5.4.99.2). Catalysed by methylmalonyl-CoA mutase: mutB (LEPBI_II0094), mutA (LEPBI_II0095).

[Reaction sequence 7 (genes listed for only part of it)]
(1) Glycine <=> L-Serine. 5,10-Methylenetetrahydrofolate + Glycine + H2O <=> Tetrahydrofolate + L-Serine (R00945, EC 2.1.2.1). Catalysed by glycine hydroxymethyltransferase: glyA (LEPBI_I1006).
(2) L-Serine <=> Hydroxypyruvate. Reaction R00588. No gene is listed for this step.
(3) Hydroxypyruvate <=> D-Glycerate. Reaction R01388. No gene is listed for this step.
(4) D-Glycerate <=> 2-Phospho-D-glycerate. D-Glycerate + ATP <=> 2-Phospho-D-glycerate + ADP (R08572, EC 2.7.1.165). Catalysed by glycerate 2-kinase: LEPBI_I2456.
(5) 2-Phospho-D-glycerate <=> Phosphoenolpyruvate. 2-Phospho-D-glycerate <=> Phosphoenolpyruvate + H2O (R00658, EC 4.2.1.11). Catalysed by enolase 1/2/3: eno (LEPBI_I1704).
(6) Phosphoenolpyruvate <=> Oxaloacetate. Reaction R00345 (ppc), as in step 1 of reaction sequence 2.
(7) Oxaloacetate <=> (S)-Malate. Reaction R00342 (mdh), as in step 2 of reaction sequence 2.
(8) (S)-Malate <=> L-Malyl-CoA. Reaction R01256. No gene is listed for this step.
(9) L-Malyl-CoA <=> Glyoxylate. Reaction R00473. No gene is listed for this step.
(10) Glyoxylate <=> Glycine. Reaction R00588. No gene is listed for this step.

[Reaction sequence 8 (genes listed for only part of it)]
(1) Oxaloacetate + Propanoyl-CoA <=> 2-Methylcitrate. Reaction R00931. No gene is listed for this step.
(2) 2-Methylcitrate <=> 2-Methyl-trans-aconitate. Reaction R11263. No gene is listed for this step.
(3) 2-Methyl-trans-aconitate <=> (Z)-But-2-ene-1,2,3-tricarboxylate. Reaction R11264. No gene is listed for this step.
(4) (Z)-But-2-ene-1,2,3-tricarboxylate <=> (2S,3R)-3-Hydroxybutane-1,2,3-tricarboxylate. (2S,3R)-3-Hydroxybutane-1,2,3-tricarboxylate <=> (Z)-But-2-ene-1,2,3-tricarboxylate + H2O (R04425, EC 4.2.1.99). Catalysed by aconitate hydratase A / 2-methylisocitrate dehydratase: acnA.
(5) (2S,3R)-3-Hydroxybutane-1,2,3-tricarboxylate <=> Succinate. Reaction R00409. No gene is listed for this step.
(6) Succinate <=> Fumarate. Reaction R02164 (sdhA1, sdhA2, sdhB, sdhC), as in step 6 of reaction sequence 4.
(7) Fumarate <=> (S)-Malate. Reaction R01082 (fumA, fumC), as in step 5 of reaction sequence 4.
(8) (S)-Malate <=> Oxaloacetate. Reaction R00342 (mdh), as in step 2 of reaction sequence 2. Alternatively: (S)-Malate + Quinone <=> Oxaloacetate + Hydroquinone (R00361, EC 1.1.5.4). Catalysed by malate dehydrogenase (quinone): mqo (LEPBI_I1073).

[Reaction sequence 9 (genes listed for only part of it)]
(1) Nitrate <=> Nitrite. Reaction R00798. No gene is listed for this step.
(2) Nitrite <=> Nitric oxide. Nitric oxide + H2O + Ferricytochrome c <=> Nitrite + Ferrocytochrome c + H+ (R00783, EC 1.7.2.1). Catalysed by nitrite reductase (NO-forming): aniA (LEPBI_I1063). Alternatively: Nitric oxide + H2O + Oxidized azurin <=> Nitrite + Reduced azurin + H+ (R00785, EC 1.7.2.1). Catalysed by nitrite reductase (NO-forming): aniA.
(3) Nitric oxide <=> Nitrous oxide. 2 Nitric oxide + 2 Ferrocytochrome c + 2 H+ <=> Nitrous oxide + 2 Ferricytochrome c + H2O (R00294, EC 1.7.2.5). Catalysed by nitric oxide reductase subunit C: norC (LEPBI_I2955); nitric oxide reductase subunit B: norB (LEPBI_I2954).
(4) Nitrous oxide <=> Nitrogen. Nitrogen + 2 Ferricytochrome c + H2O <=> Nitrous oxide + 2 Ferrocytochrome c + 2 H+ (R02804, EC 1.7.2.4). Catalysed by nitrous-oxide reductase: LEPBI_I0383.

[Reaction sequence 10 (genes listed for only part of it)]
(1) Sulfate <=> Adenylyl sulfate. ATP + Sulfate <=> Diphosphate + Adenylyl sulfate (R00529, EC 2.7.7.4). Catalysed by sulfate adenylyltransferase subunit 1: cysN (LEPBI_I1182); sulfate adenylyltransferase subunit 2: cysD (LEPBI_I1183).
(2) Adenylyl sulfate <=> 3'-Phosphoadenylyl sulfate. Reaction R00509. No gene is listed for this step.
(3) 3'-Phosphoadenylyl sulfate <=> Sulfite. Thioredoxin + 3'-Phosphoadenylyl sulfate <=> Thioredoxin disulfide + Sulfite + Adenosine 3',5'-bisphosphate (R02021, EC 1.8.4.8). Catalysed by phosphoadenosine phosphosulfate reductase: cysH (LEPBI_I1184).
(4) Sulfite <=> Hydrogen sulfide. Hydrogen sulfide + 3 NADP+ + 3 H2O <=> Sulfite + 3 NADPH + 3 H+ (R00858, EC 1.8.1.2). Catalysed by sulfite reductase (NADPH) flavoprotein alpha-component: cysJ (LEPBI_I1180); sulfite reductase (NADPH) hemoprotein beta-component: cysI (LEPBI_I1181).

[Reaction sequence 11]
(1) Nitrate <=> Nitrite. Nitrite + H2O + 2 Oxidized ferredoxin <=> Nitrate + 2 Reduced ferredoxin (R00791, EC 1.7.7.2). Catalysed by ferredoxin-nitrate reductase: narB (LEPBI_I2764).
(2) Nitrite <=> Ammonia. Ammonia + 3 NAD+ + 2 H2O <=> Nitrite + 3 NADH + 3 H+ (R00787, EC 1.7.1.15). Catalysed by nitrite reductase (NADH) large subunit: nirB (LEPBI_I2766); nitrite reductase (NADH) small subunit: nirD (LEPBI_I2767).

[Further reactions]
  Oxaloacetate + Acetyl-CoA <=> Citrate. Citrate + CoA <=> Acetyl-CoA + H2O + Oxaloacetate (R00351, EC 2.3.3.1). Catalysed by citrate synthase: gltA (LEPBI_I1043), gltA2 (LEPBI_I2691).
  Isocitrate <=> Oxalosuccinate. Isocitrate + NADP+ <=> Oxalosuccinate + NADPH + H+ (R01899, EC 1.1.1.42). Catalysed by isocitrate dehydrogenase: icd.
  Oxalosuccinate <=> 2-Oxoglutarate. Oxalosuccinate <=> 2-Oxoglutarate + CO2 (R00268, EC 1.1.1.42). Catalysed by isocitrate dehydrogenase: icd.
  2-Oxoglutarate <=> L-Glutamate. L-Glutamate + NADP+ + H2O <=> 2-Oxoglutarate + Ammonia + NADPH + H+ (R00248, EC 1.4.1.13). Catalysed by glutamate synthase (NADPH) large chain: gltB (LEPBI_II0067); glutamate synthase (NADPH) small chain: gltD (LEPBI_II0066).
  5-Aminopentanoate <=> 5-Oxopentanoate. 5-Aminopentanoate + 2-Oxoglutarate <=> 5-Oxopentanoate + L-Glutamate (R02274, EC 2.6.1.48). Catalysed by 4-aminobutyrate aminotransferase / (S)-3-amino-2-methylpropionate transaminase / 5-aminovalerate transaminase: gabT (LEPBI_I2655).
  5-Oxopentanoate <=> Glutarate. 5-Oxopentanoate + NAD+ + H2O <=> Glutarate + NADH + H+ (R02401, EC 1.2.1.20). Catalysed by succinate-semialdehyde dehydrogenase / glutarate-semialdehyde dehydrogenase: gabD (LEPBI_I2654).
  trans-Cinnamate <=> cis-3-(3-Carboxyethenyl)-3,5-cyclohexadiene-1,2-diol. trans-Cinnamate + Oxygen + NADH + H+ <=> cis-3-(3-Carboxyethenyl)-3,5-cyclohexadiene-1,2-diol + NAD+ (R06783, EC 1.14.12.19). Catalysed by 3-phenylpropionate/trans-cinnamate dioxygenase ferredoxin component: LEPBI_I1918.
  3-Oxoadipyl-CoA <=> Succinyl-CoA. Succinyl-CoA + Acetyl-CoA <=> CoA + 3-Oxoadipyl-CoA (R00829, EC 2.3.1.16). Catalysed by acetyl-CoA acyltransferase: LEPBI_I0511.
  Acetate <=> Acetyl-CoA. ATP + Acetate + CoA <=> AMP + Diphosphate + Acetyl-CoA (R00235, EC 6.2.1.1). Catalysed by acetyl-CoA synthetase: acsA (LEPBI_I3450).
  10-Formyltetrahydrofolate <=> 5,10-Methenyltetrahydrofolate. 5,10-Methenyltetrahydrofolate + H2O <=> 10-Formyltetrahydrofolate + H+ (R01655, EC 3.5.4.9). Catalysed by methylenetetrahydrofolate dehydrogenase (NADP+) / methenyltetrahydrofolate cyclohydrolase: folD (LEPBI_I1723).
  5,10-Methenyltetrahydrofolate <=> 5,10-Methylenetetrahydrofolate. 5,10-Methylenetetrahydrofolate + NADP+ <=> 5,10-Methenyltetrahydrofolate + NADPH (R01220, EC 1.5.1.5). Catalysed by methylenetetrahydrofolate dehydrogenase (NADP+) / methenyltetrahydrofolate cyclohydrolase: folD.
  5,10-Methylenetetrahydrofolate <=> 5-Methyltetrahydrofolate. 5-Methyltetrahydrofolate + NAD+ <=> 5,10-Methylenetetrahydrofolate + NADH + H+ (R07168, EC 1.5.1.54). Catalysed by methylenetetrahydrofolate reductase (NADH): metF (LEPBI_I3275).
  (2R)-3-Sulfolactate <=> 3-Sulfopyruvate. (2R)-3-Sulfolactate + NAD+ <=> 3-Sulfopyruvate + NADH + H+ (R07136, EC 1.1.1.37). Catalysed by malate dehydrogenase: mdh.
  L-Aspartate <=> 4-Phospho-L-aspartate. ATP + L-Aspartate <=> ADP + 4-Phospho-L-aspartate (R00480, EC 2.7.2.4). Catalysed by aspartate kinase: lysC (LEPBI_I0187).
  4-Phospho-L-aspartate <=> L-Aspartate 4-semialdehyde. L-Aspartate 4-semialdehyde + Orthophosphate + NADP+ <=> 4-Phospho-L-aspartate + NADPH + H+ (R02291, EC 1.2.1.11). Catalysed by aspartate-semialdehyde dehydrogenase: asd (LEPBI_II0275).
  D-Fructose 6-phosphate <=> D-Fructose 1,6-bisphosphate. ATP + D-Fructose 6-phosphate <=> ADP + D-Fructose 1,6-bisphosphate (R00756, EC 2.7.1.11). Catalysed by 6-phosphofructokinase 1: LEPBI_II0179.
  Oxaloacetate <=> Phosphoenolpyruvate. ATP + Oxaloacetate <=> ADP + Phosphoenolpyruvate + CO2 (R00341, EC 4.1.1.49). Catalysed by phosphoenolpyruvate carboxykinase (ATP): pck (LEPBI_I2989).
  (S)-Malate <=> Pyruvate + CO2. (S)-Malate + NADP+ <=> Pyruvate + CO2 + NADPH + H+ (R00216, EC 1.1.1.40). Catalysed by malate dehydrogenase (oxaloacetate-decarboxylating)(NADP+): maeB (LEPBI_I0143).
  Acetaldehyde <=> Acetate. Acetaldehyde + NAD+ + H2O <=> Acetate + NADH + H+ (R00710, EC 1.2.1.3). Catalysed by aldehyde dehydrogenase (NAD+): LEPBI_I2943.
  Pyruvate <=> Phosphoenolpyruvate. ATP + Pyruvate <=> ADP + Phosphoenolpyruvate (R00200, EC 2.7.1.40). Catalysed by pyruvate kinase: pykF (LEPBI_I0764), pykF (LEPBI_II0273).
  Pyruvate <=> Acetyl-CoA. Pyruvate + CoA + NAD+ <=> Acetyl-CoA + CO2 + NADH + H+ (R00209, EC 1.2.1.104). Catalysed by pyruvate dehydrogenase E1 component subunit alpha: acoA (LEPBI_I1559); pyruvate dehydrogenase E1 component subunit beta: acoB (LEPBI_I1558); dihydrolipoyl dehydrogenase: lpdA1 (LEPBI_I1057), lpdA3 (LEPBI_I2919); pyruvate dehydrogenase E2 component (dihydrolipoyllysine-residue acetyltransferase): acoC (LEPBI_I1557).
  Succinate semialdehyde <=> Succinate. Succinate semialdehyde + NAD+ + H2O <=> Succinate + NADH + H+ (R00713, EC 1.2.1.16). Catalysed by succinate-semialdehyde dehydrogenase / glutarate-semialdehyde dehydrogenase: gabD.
  Succinate semialdehyde <=> Succinate. Succinate semialdehyde + NADP+ + H2O <=> Succinate + NADPH + H+ (R00714, EC 1.2.1.16, 1.2.1.79). Catalysed by succinate-semialdehyde dehydrogenase / glutarate-semialdehyde dehydrogenase: gabD.
  L-Glutamate <=> L-Glutamine. 2 L-Glutamate + NADP+ <=> L-Glutamine + 2-Oxoglutarate + NADPH + H+ (R00114, EC 1.4.1.13). Catalysed by glutamate synthase (NADPH) large chain: gltB; glutamate synthase (NADPH) small chain: gltD.
  2-Oxoglutarate <=> Succinyl-CoA. 2-Oxoglutarate + CoA + NAD+ <=> Succinyl-CoA + CO2 + NADH + H+ (R08549, EC 1.2.1.105). Catalysed by 2-oxoglutarate dehydrogenase E1 component: sucA (LEPBI_I1056); dihydrolipoyl dehydrogenase: lpdA1, lpdA3; 2-oxoglutarate dehydrogenase E2 component (dihydrolipoamide succinyltransferase): sucB (LEPBI_I1058).
  4-Aminobutanoate <=> Succinate semialdehyde. 4-Aminobutanoate + 2-Oxoglutarate <=> Succinate semialdehyde + L-Glutamate (R01648, EC 2.6.1.19). Catalysed by 4-aminobutyrate aminotransferase / (S)-3-amino-2-methylpropionate transaminase / 5-aminovalerate transaminase: gabT.
  L-Glutamate <=> L-Glutamyl-tRNA(Glu). tRNA(Glu) + L-Glutamate + ATP <=> L-Glutamyl-tRNA(Glu) + Diphosphate + AMP (R05578, EC 6.1.1.17, 6.1.1.24). Catalysed by glutamyl-tRNA synthetase: gltX (LEPBI_I0677).
  L-Glutamyl-tRNA(Glu) <=> (S)-4-Amino-5-oxopentanoate. L-Glutamyl-tRNA(Glu) + NADPH + H+ <=> (S)-4-Amino-5-oxopentanoate + tRNA(Glu) + NADP+ (R04109, EC 1.2.1.70). Catalysed by glutamyl-tRNA reductase: hemA (LEPBI_I1171).
  (S)-4-Amino-5-oxopentanoate <=> 5-Aminolevulinate. 5-Aminolevulinate <=> (S)-4-Amino-5-oxopentanoate (R02272, EC 5.4.3.8). Catalysed by glutamate-1-semialdehyde 2,1-aminomutase: hemL2 (LEPBI_I0742), hemL1 (LEPBI_I1168), LEPBI_I2033.
  5-Aminolevulinate <=> Porphobilinogen. 2 5-Aminolevulinate <=> Porphobilinogen + 2 H2O (R00036, EC 4.2.1.24). Catalysed by porphobilinogen synthase: hemB (LEPBI_I1169).
  Porphobilinogen <=> Hydroxymethylbilane. 4 Porphobilinogen + H2O <=> Hydroxymethylbilane + 4 Ammonia (R00084, EC 2.5.1.61). Catalysed by hydroxymethylbilane synthase: hemC (LEPBI_I1170).
  Uroporphyrinogen III <=> Precorrin 2. 2 S-Adenosyl-L-methionine + Uroporphyrinogen III <=> 2 S-Adenosyl-L-homocysteine + Precorrin 2 (R03194, EC 2.1.1.107). Catalysed by uroporphyrin-III C-methyltransferase: cobA1 (LEPBI_I1179), cobA2 (LEPBI_I2768).
  3-Phospho-D-glycerate <=> 3-Phosphonooxypyruvate. 3-Phospho-D-glycerate + NAD+ <=> 3-Phosphonooxypyruvate + NADH + H+ (R01513, EC 1.1.1.95). Catalysed by D-3-phosphoglycerate dehydrogenase / 2-oxoglutarate reductase: serA2 (LEPBI_I1899), serA1 (LEPBI_I2005).
  D-Glyceraldehyde 3-phosphate <=> 3-Phospho-D-glycerate. D-Glyceraldehyde 3-phosphate + NADP+ + H2O <=> 3-Phospho-D-glycerate + NADPH + H+ (R01058, EC 1.2.1.9). Catalysed by glyceraldehyde-3-phosphate dehydrogenase (NADP+): LEPBI_I0784.
  Glycerone phosphate <=> Methylglyoxal. Glycerone phosphate <=> Methylglyoxal + Orthophosphate (R01016, EC 4.2.3.3). Catalysed by methylglyoxal synthase: mgsA (LEPBI_I1811).
  D-Ribose 5-phosphate <=> 5-Phospho-alpha-D-ribose 1-diphosphate. ATP + D-Ribose 5-phosphate <=> AMP + 5-Phospho-alpha-D-ribose 1-diphosphate (R01049, EC 2.7.6.1). Catalysed by ribose-phosphate pyrophosphokinase: prs (LEPBI_I0236).
  L-Serine <=> O-Acetyl-L-serine. L-Serine + Acetyl-CoA <=> O-Acetyl-L-serine + CoA (R00586, EC 2.3.1.30). Catalysed by serine O-acetyltransferase: cysE (LEPBI_I0033).
  Hydrogen sulfide + O-Acetyl-L-serine <=> Acetate + L-Cysteine. O-Acetyl-L-serine + Hydrogen sulfide <=> L-Cysteine + Acetate (R00897, EC 2.5.1.47). Catalysed by cysteine synthase: cysK1 (LEPBI_I1162), cysM (LEPBI_I1628), cysK2 (LEPBI_I3089).
  L-Serine <=> 5,10-Methylenetetrahydromethanopterin. L-Serine + 5,6,7,8-Tetrahydromethanopterin <=> 5,10-Methylenetetrahydromethanopterin + Glycine + H2O (R09099, EC 2.1.2.1). Catalysed by glycine hydroxymethyltransferase: glyA.
  2-Phospho-D-glycerate <=> 3-Phospho-D-glycerate (R01518, EC 5.4.2.12). Catalysed by 2,3-bisphosphoglycerate-independent phosphoglycerate mutase: gpmI (LEPBI_I0498).
  alpha-D-Glucose 6-phosphate <=> beta-D-Fructose 6-phosphate (R02740, EC 5.3.1.9). Catalysed by glucose-6-phosphate isomerase: pgi.
  4-Hydroxybenzoate <=> Phenol. 4-Hydroxybenzoate <=> Phenol + CO2 (R01238, EC 4.1.1.61). Catalysed by flavin prenyltransferase: ubiX (LEPBI_I1024); 4-hydroxybenzoate decarboxylase subunit C: LEPBI_I1983.
  L-Aspartate 4-semialdehyde <=> (2S,4S)-4-Hydroxy-2,3,4,5-tetrahydrodipicolinate. L-Aspartate 4-semialdehyde + Pyruvate <=> (2S,4S)-4-Hydroxy-2,3,4,5-tetrahydrodipicolinate + H2O (R10147, EC 4.3.3.7). Catalysed by 4-hydroxy-tetrahydrodipicolinate synthase: dapA (LEPBI_I0733).
  3-Oxopimeloyl-CoA <=> Glutaryl-CoA. 3-Oxopimeloyl-CoA + CoA <=> Glutaryl-CoA + Acetyl-CoA (R05586, EC 2.3.1.16). Catalysed by acetyl-CoA acyltransferase: LEPBI_I0511.
  Ammonia <=> L-Glutamine. ATP + L-Glutamate + Ammonia <=> ADP + Orthophosphate + L-Glutamine (R00253, EC 6.3.1.2). Catalysed by glutamine synthetase: glnA (LEPBI_I1418).
  O-Succinyl-L-homoserine + Hydrogen sulfide <=> L-Homocysteine + Succinate (R01288, EC 2.5.1.-). Catalysed by O-succinylhomoserine sulfhydrylase: LEPBI_I2567.
  Hydrogen sulfide <=> Polysulfide. n Hydrogen sulfide + n Quinone <=> Polysulfide + n Hydroquinone (R10152, EC 1.8.5.4). Catalysed by sulfide:quinone oxidoreductase: Putative sulfide quinone reductase (LEPBI_I2790).
  Thiosulfate <=> Sulfite. Thiosulfate + Cyanide ion <=> Sulfite + Thiocyanate (R01931, EC 2.8.1.1). Catalysed by thiosulfate/3-mercaptopyruvate sulfurtransferase: Putative thiosulfate sulfurtransferase (LEPBI_I2565), LEPBI_I3205; thiosulfate sulfurtransferase: LEPBI_I2629, Putative phage shock protein E (LEPBI_I3304).
  D-Glucose 1-phosphate <=> UDP-glucose. UTP + D-Glucose 1-phosphate <=> Diphosphate + UDP-glucose (R00289, EC 2.7.7.9). Catalysed by UTP--glucose-1-phosphate uridylyltransferase: galU1 (LEPBI_II0080).
  UDP-glucose <=> UDP-glucuronate. UDP-glucose + H2O + 2 NAD+ <=> UDP-glucuronate + 2 NADH + 2 H+ (R00286, EC 1.1.1.22). Catalysed by UDPglucose 6-dehydrogenase: ugd (LEPBI_I0937).
  O-Phospho-L-serine <=> L-Serine. O-Phospho-L-serine + H2O <=> L-Serine + Orthophosphate (R00582, EC 3.1.3.3). Catalysed by phosphoserine phosphatase: serB (LEPBI_I0832).
  Ethanol <=> Acetaldehyde. Ethanol + NAD+ <=> Acetaldehyde + NADH + H+ (R00754, EC 1.1.1.1). Catalysed by alcohol dehydrogenase, propanol-preferring: LEPBI_I3293.
  D-Fructose 1-phosphate <=> Glycerone phosphate. D-Fructose 1-phosphate <=> Glycerone phosphate + D-Glyceraldehyde (R02568, EC 4.1.2.13). Catalysed by fructose-bisphosphate aldolase, class I: fbaB.
  alpha-D-Glucose <=> beta-D-Glucose (R01602, EC 5.1.3.3). Catalysed by aldose 1-epimerase: LEPBI_Ia1014.
  beta-D-Glucose <=> beta-D-Glucose 6-phosphate. ATP + beta-D-Glucose <=> ADP + beta-D-Glucose 6-phosphate (R01600, EC 2.7.1.2). Catalysed by glucokinase: gclK (LEPBI_I1496).
  alpha-D-Glucose <=> alpha-D-Glucose 6-phosphate. ATP + alpha-D-Glucose <=> ADP + alpha-D-Glucose 6-phosphate (R01786, EC 2.7.1.2). Catalysed by glucokinase: gclK.
  D-Glucose 1-phosphate <=> alpha-D-Glucose 6-phosphate (R00959, EC 5.4.2.2). Catalysed by phosphoglucomutase: manB (LEPBI_I2315).
  Benzoyl phosphate <=> Benzoate. Benzoyl phosphate + H2O <=> Benzoate + Orthophosphate (R01421, EC 3.6.1.7). Catalysed by acylphosphatase: acyP (LEPBI_I3327).
  Cholesterol <=> Cholest-4-en-3-one. Cholesterol + Oxygen <=> Cholest-4-en-3-one + Hydrogen peroxide (R01459, EC 1.1.3.6). Catalysed by cholesterol oxidase: choB (LEPBI_I0286).
  Pyridoxamine <=> Pyridoxal. Pyridoxamine + H2O + Oxygen <=> Pyridoxal + Ammonia + Hydrogen peroxide (R01710, EC 1.4.3.5). Catalysed by pyridoxamine 5'-phosphate oxidase: pdxH (LEPBI_I1407).
  Pyridoxine <=> Pyridoxal. Pyridoxine + Oxygen <=> Pyridoxal + Hydrogen peroxide (R01711, EC 1.4.3.5). Catalysed by pyridoxamine 5'-phosphate oxidase: pdxH.
  L-Homoserine <=> O-Phospho-L-homoserine. ATP + L-Homoserine <=> ADP + O-Phospho-L-homoserine (R01771, EC 2.7.1.39). Catalysed by homoserine kinase: thrB (LEPBI_I1140).
  O-Phospho-L-homoserine <=> L-Threonine. O-Phospho-L-homoserine + H2O <=> L-Threonine + Orthophosphate (R01466, EC 4.2.3.1). Catalysed by threonine synthase: thrC (LEPBI_I0259).
  L-Homoserine <=> L-Aspartate 4-semialdehyde. L-Homoserine + NAD+ <=> L-Aspartate 4-semialdehyde + NADH + H+ (R01773, EC 1.1.1.3). Catalysed by homoserine dehydrogenase: hom (LEPBI_I0064).
  L-Homoserine <=> L-Aspartate 4-semialdehyde. L-Homoserine + NADP+ <=> L-Aspartate 4-semialdehyde + NADPH + H+ (R01775, EC 1.1.1.3). Catalysed by homoserine dehydrogenase: hom.
  L-Homoserine <=> O-Succinyl-L-homoserine. Succinyl-CoA + L-Homoserine <=> CoA + O-Succinyl-L-homoserine (R01777, EC 2.3.1.46). Catalysed by homoserine O-acetyltransferase/O-succinyltransferase: metX (LEPBI_I1592).
  LL-2,6-Diaminoheptanedioate <=> meso-2,6-Diaminoheptanedioate (R02735, EC 5.1.1.7). Catalysed by diaminopimelate epimerase: dapF (LEPBI_I0585).
  meso-2,6-Diaminoheptanedioate <=> L-Lysine. meso-2,6-Diaminoheptanedioate <=> L-Lysine + CO2 (R00451, EC 4.1.1.20). Catalysed by diaminopimelate decarboxylase: lysA (LEPBI_I1434).
  L-Fuculose 1-phosphate <=> (S)-Lactaldehyde + Glycerone phosphate. L-Fuculose 1-phosphate <=> Glycerone phosphate + (S)-Lactaldehyde (R02262, EC 4.1.2.17). Catalysed by L-fuculose-phosphate aldolase: LEPBI_I1551.
  D-Allose 6-phosphate <=> D-Allulose 6-phosphate (R09030, EC 5.3.1.6). Catalysed by ribose 5-phosphate isomerase B: rpiB.
  3-Hydroxy-3-(4-methylpent-3-en-1-yl)glutaryl-CoA <=> 7-Methyl-3-oxo-6-octenoyl-CoA. 3-Hydroxy-3-(4-methylpent-3-en-1-yl)glutaryl-CoA <=> 7-Methyl-3-oxo-6-octenoyl-CoA + Acetate (R08090, EC 4.1.3.4). Catalysed by hydroxymethylglutaryl-CoA lyase: mvaB (LEPBI_I1932).
  7-Methyl-3-oxo-6-octenoyl-CoA <=> 5-Methylhex-4-enoyl-CoA + Acetyl-CoA. 7-Methyl-3-oxo-6-octenoyl-CoA + CoA <=> 5-Methylhex-4-enoyl-CoA + Acetyl-CoA (R08091, EC 2.3.1.16). Catalysed by acetyl-CoA acyltransferase: LEPBI_I0511.
  5-Methyl-3-oxo-4-hexenoyl-CoA <=> 3-Methylcrotonyl-CoA. 5-Methyl-3-oxo-4-hexenoyl-CoA + CoA <=> 3-Methylcrotonyl-CoA + Acetyl-CoA (R08095, EC 2.3.1.16). Catalysed by acetyl-CoA acyltransferase: LEPBI_I0511.
  O-Phospho-L-serine <=> 3-Phosphonooxypyruvate. O-Phospho-L-serine + 2-Oxoglutarate <=> 3-Phosphonooxypyruvate + L-Glutamate (R04173, EC 2.6.1.52). Catalysed by phosphoserine aminotransferase: serC (LEPBI_I2366).
  2,3,4,5-Tetrahydrodipicolinate <=> (2S,4S)-4-Hydroxy-2,3,4,5-tetrahydrodipicolinate. 2,3,4,5-Tetrahydrodipicolinate + NAD+ + H2O <=> (2S,4S)-4-Hydroxy-2,3,4,5-tetrahydrodipicolinate + NADH + H+ (R04198, EC 1.17.1.8). Catalysed by 4-hydroxy-tetrahydrodipicolinate reductase: dapB (LEPBI_I0734).
  2,3,4,5-Tetrahydrodipicolinate <=> (2S,4S)-4-Hydroxy-2,3,4,5-tetrahydrodipicolinate. 2,3,4,5-Tetrahydrodipicolinate + NADP+ + H2O <=> (2S,4S)-4-Hydroxy-2,3,4,5-tetrahydrodipicolinate + NADPH + H+ (R04199, EC 1.17.1.8). Catalysed by 4-hydroxy-tetrahydrodipicolinate reductase: dapB.
  N-Succinyl-LL-2,6-diaminoheptanedioate <=> N-Succinyl-2-L-amino-6-oxoheptanedioate. N-Succinyl-LL-2,6-diaminoheptanedioate + 2-Oxoglutarate <=> N-Succinyl-2-L-amino-6-oxoheptanedioate + L-Glutamate (R04475, EC 2.6.1.17). Catalysed by acetylornithine/N-succinyldiaminopimelate aminotransferase: argD (LEPBI_I2316).
  Chloroacetaldehyde <=> Chloroacetic acid. Chloroacetaldehyde + NAD+ + H2O <=> Chloroacetic acid + NADH + H+ (R05286, EC 1.2.1.3). Catalysed by aldehyde dehydrogenase (NAD+): LEPBI_I2943.
  trans-3-Chloro-2-propene-1-ol <=> trans-3-Chloroallyl aldehyde. trans-3-Chloro-2-propene-1-ol + NAD+ <=> trans-3-Chloroallyl aldehyde + NADH + H+ (R05233, EC 1.1.1.1). Catalysed by alcohol dehydrogenase, propanol-preferring: LEPBI_I3293.
  trans-3-Chloroallyl aldehyde <=> trans-3-Chloroacrylic acid. trans-3-Chloroallyl aldehyde + H2O <=> trans-3-Chloroacrylic acid + 2 H+ (R05237, EC 1.2.1.3). Catalysed by aldehyde dehydrogenase (NAD+): LEPBI_I2943.
  cis-3-Chloro-2-propene-1-ol <=> cis-3-Chloroallyl aldehyde. cis-3-Chloro-2-propene-1-ol + NAD+ <=> cis-3-Chloroallyl aldehyde + NADH + H+ (R05234, EC 1.1.1.1). Catalysed by alcohol dehydrogenase, propanol-preferring: LEPBI_I3293.
  cis-3-Chloroallyl aldehyde <=> cis-3-Chloroacrylic acid. cis-3-Chloroallyl aldehyde + H2O <=> cis-3-Chloroacrylic acid + 2 H+ (R05238, EC 1.2.1.3). Catalysed by aldehyde dehydrogenase (NAD+): LEPBI_I2943.
  Benzoylacetyl-CoA <=> Benzoyl-CoA. Benzoylacetyl-CoA + CoA <=> Benzoyl-CoA + Acetyl-CoA (R05506, EC 2.3.1.16). Catalysed by acetyl-CoA acyltransferase: LEPBI_I0511.
  Phenylpropanoate <=> cis-3-(Carboxy-ethyl)-3,5-cyclo-hexadiene-1,2-diol. Phenylpropanoate + Oxygen + NADH + H+ <=> cis-3-(Carboxy-ethyl)-3,5-cyclo-hexadiene-1,2-diol + NAD+ (R06782, EC 1.14.12.19). Catalysed by 3-phenylpropionate/trans-cinnamate dioxygenase ferredoxin component: LEPBI_I1918.
  1-Hydroxymethylnaphthalene <=> 1-Naphthaldehyde. 1-Hydroxymethylnaphthalene + NAD+ <=> 1-Naphthaldehyde + NADH + H+ (R06917, EC 1.1.1.1). Catalysed by alcohol dehydrogenase, propanol-preferring: LEPBI_I3293.
  (2-Naphthyl)methanol <=> 2-Naphthaldehyde. (2-Naphthyl)methanol + NAD+ <=> 2-Naphthaldehyde + NADH + H+ (R06927, EC 1.1.1.1). Catalysed by alcohol dehydrogenase, propanol-preferring: LEPBI_I3293.
  Trinitrotoluene <=> 4-Hydroxylamino-2,6-dinitrotoluene. Trinitrotoluene + 2 NADPH + 2 H+ <=> 4-Hydroxylamino-2,6-dinitrotoluene + 2 NADP+ + H2O (R08014, EC 1.-.-.-). Catalysed by N-ethylmaleimide reductase: LEPBI_I3346.
  Trinitrotoluene <=> 4-Hydroxylamino-2,6-dinitrotoluene. Trinitrotoluene + 2 NADH + 2 H+ <=> 4-Hydroxylamino-2,6-dinitrotoluene + 2 NAD+ + H2O (R08017, EC 1.-.-.-). Catalysed by N-ethylmaleimide reductase: LEPBI_I3346.
  Trinitrotoluene <=> 2-Hydroxylamino-4,6-dinitrotoluene. Trinitrotoluene + 2 NADH + 2 H+ <=> 2-Hydroxylamino-4,6-dinitrotoluene + 2 NAD+ + H2O (R08042, EC 1.-.-.-). Catalysed by N-ethylmaleimide reductase: LEPBI_I3346.
  3,24-Dioxocholest-4-en-26-oyl-CoA <=> 3-Oxochol-4-en-24-oyl-CoA. 3,24-Dioxocholest-4-en-26-oyl-CoA + CoA <=> 3-Oxochol-4-en-24-oyl-CoA + Propanoyl-CoA (R13467, EC 2.3.1.16). Catalysed by acetyl-CoA acyltransferase: LEPBI_I0511.
  3,22-Dioxochol-4-en-24-oyl-CoA <=> 3-Oxopregnene-20-carboxyl-CoA. 3,22-Dioxochol-4-en-24-oyl-CoA + CoA <=> 3-Oxopregnene-20-carboxyl-CoA + Acetyl-CoA (R13471, EC 2.3.1.16). Catalysed by acetyl-CoA acyltransferase: LEPBI_I0511.
  3-[(3aS,4S,5R,7aS)-5-Hydroxy-7a-methyl-1-oxooctahydro-1H-inden-4-yl]-3-oxopropanoyl-CoA <=> (3aS,4S,5R,7aS)-5-Hydroxy-7a-methyl-1-oxooctahydro-1H-indene-4-carboxyl-CoA + Acetyl-CoA. 3-[(3aS,4S,5R,7aS)-5-Hydroxy-7a-methyl-1-oxooctahydro-1H-inden-4-yl]-3-oxopropanoyl-CoA + CoA <=> (3aS,4S,5R,7aS)-5-Hydroxy-7a-methyl-1-oxooctahydro-1H-indene-4-carboxyl-CoA + Acetyl-CoA (R13479, EC 2.3.1.16). Catalysed by acetyl-CoA acyltransferase: LEPBI_I0511.
  9-Carboxy-6-methyl-3,7-dioxononanoyl-CoA <=> 7-Carboxy-4-methyl-5-oxoheptanoyl-CoA. 9-Carboxy-6-methyl-3,7-dioxononanoyl-CoA + CoA <=> 7-Carboxy-4-methyl-5-oxoheptanoyl-CoA + Acetyl-CoA (R13483, EC 2.3.1.16). Catalysed by acetyl-CoA acyltransferase: LEPBI_I0511.

This pathway is Microbial metabolism in diverse environments - Leptospira biflexa serovar Patoc Patoc 1 (Paris).
KEGG pathway lbi01120
Class: Pathway map

[Modules complete in this genome]
  Pentose phosphate pathway, non-oxidative phase, fructose-6P => ribose-5P (M00007)
  CAM (Crassulacean acid metabolism), dark (M00168)
